Organism: Rattus norvegicus
Category: Metabolic
Propagated by homology from PW019027

## Description
A triglyceride (TG, triacylglycerol, TAG, or triacylglyceride) is an ester derived from glycerol and three fatty acids. Triglycerides are the main constituents of body fat in humans and other animals, as well as vegetable fat. They are also present in the blood to enable the bidirectional transference of adipose fat and blood glucose from the liver, and are a major component of human skin oils. (Wikipedia) De novo biosynthesis of triglycerides is also known as the phosphatidic acid pathway, and it is mainly associated with the liver and adipose tissue. All membrane-localized enzymes are coloured dark green in the image. First, dihydroxyacetone phosphate (or glycerone phosphate) from glycolysis is used by the cytosolic enzyme glycerol-3-phosphate dehydrogenase [NAD(+)] to synthesize sn-glycerol 3-phosphate. Second, the mitochondrial outer membrane enzyme glycerol-3-phosphate acyltransferase esterifies an acyl-group to the sn-1 position of sn-glycerol 3-phosphate to form 1-acyl-sn-glycerol 3-phosphate (lysophosphatidic acid or LPA). The next three steps are localized to the endoplasmic reticulum membrane. The enzyme 1-acyl-sn-glycerol-3-phosphate acyltransferase converts LPA into phosphatidic acid (1,2-diacyl-sn-glycerol 3-phosphate) by esterifying an acyl-group to the sn-2 position of the glycerol backbone. Next, magnesium-dependent phosphatidate phosphatase catalyzes the conversion of phosphatidic acid into diacylglycerol. Last, the enzyme diacylglycerol O-acyltransferase synthesizes triacylglycerol from diacylglycerol and a fatty acyl-CoA.

## Reactions among these elements
1. Dihydroxyacetone phosphate + NADH => Glycerol 3-phosphate + NAD; enzyme: Glycerol-3-phosphate dehydrogenase [NAD(+)], cytoplasmic
2. LysoPA(16:0/0:0) + Eicosatetraenoyl-CoA => Coenzyme A + PA(16:0/20:4(8Z,11Z,14Z,17Z)); enzyme: 1-Acyl-sn-glycerol-3-phosphate acyltransferase
3. PA(16:0/20:4(8Z,11Z,14Z,17Z)) + Water => DG(16:0/20:4(8Z,11Z,14Z,17Z)/0:0) + Phosphate; enzyme: Phosphatidate phosphatase
4. DG(16:0/20:4(8Z,11Z,14Z,17Z)/0:0) + cis-Vaccenoyl-CoA => TG(16:0/20:4(8Z,11Z,14Z,17Z)/18:1(11Z)) + Coenzyme A; enzyme: Diacylglycerol O-acyltransferase

## Proteins
Glycerol-3-phosphate dehydrogenase [NAD(+)], cytoplasmic (Gpd1, Q5I0F4)

## Metabolites
cis-Vaccenoyl-CoA; Coenzyme A; DG(16:0/20:4(8Z,11Z,14Z,17Z)/0:0); Dihydroxyacetone phosphate; Eicosatetraenoyl-CoA; Glycerol 3-phosphate; Hydrogen Ion; LysoPA(16:0/0:0); NAD; NADH; PA(16:0/20:4(8Z,11Z,14Z,17Z)); Phosphate; TG(16:0/20:4(8Z,11Z,14Z,17Z)/18:1(11Z)); Water

Pathway: De Novo Triacylglycerol Biosynthesis TG(16:0/20:4(8Z,11Z,14Z,17Z)/18:1(11Z)) (PW170055)